Lactobacillus ruminis strain PEL65 (Tjmoutinho/Lactobacillus): Galactose metabolism
Organism: Ligilactobacillus ruminis
13 reactions and 10 genes.
The model file names no subsystems; reactions are grouped by the subsystem or pathway that their identifiers have in BiGG, VMH, KEGG or MetaCyc, so a group may be only a fragment of its pathway.

1. UTP:D-Tagatose 6-phosphate 1-phosphotransferase, EC 2.7.1.11
   UTP + D-Tagatose 6-phosphate <-> UDP + H+ + D-Tagatose 1,6-biphosphate  (cytosol)
   Genes: 1623_._14_._peg_._1155 or 1623_._14_._peg_._828

2. CTP:D-Tagatose 6-phosphate 1-phosphotransferase, EC 2.7.1.11
   CTP + D-Tagatose 6-phosphate <-> H+ + CDP + D-Tagatose 1,6-biphosphate  (cytosol)
   Genes: 1623_._14_._peg_._1155 or 1623_._14_._peg_._828

3. ATP:D-tagatose-6-phosphate 1-phosphotransferase, EC 2.7.1.11, 2.7.1.144, 2.7.1.56
   ATP + D-Tagatose 6-phosphate <-> ADP + H+ + D-Tagatose 1,6-biphosphate  (cytosol)
   Genes: 1623_._14_._peg_._1185 or 1623_._14_._peg_._1721 or (1623_._14_._peg_._1155 or 1623_._14_._peg_._828) or 1623_._14_._peg_._876

4. ITP:D-Tagatose 6-phosphate 1-phosphotransferase, EC 2.7.1.11
   ITP + D-Tagatose 6-phosphate <-> H+ + IDP + D-Tagatose 1,6-biphosphate  (cytosol)
   Genes: 1623_._14_._peg_._1155 or 1623_._14_._peg_._828

5. UDPglucose 4-epimerase, EC 5.1.3.2
   UDP-glucose <-> UDP-galactose  (cytosol)
   Genes: 1623_._14_._peg_._1626

6. UDP-D-galactopyranose furanomutase, EC 5.4.99.9
   UDP-galactose <-> UDP-D-galacto-1,4-furanose  (cytosol)
   Genes: 1623_._14_._peg_._766

7. UTP:alpha-D-galactose-1-phosphate uridylyltransferase, EC 2.7.7.10
   UTP + D-Galactose 1-phosphate <-> PPi + UDP-galactose  (cytosol)
   Genes: 1623_._14_._peg_._875

8. a-galactosidase (stachyose), EC 3.2.1.22
   H2O + Stachyose -> Galactose + Melitose  (cytosol)
   Genes: 1623_._14_._peg_._1328

9. melibiose galactohydrolase, EC 3.2.1.22
   H2O + Melibiose <-> D-Glucose + Galactose  (cytosol)
   Genes: 1623_._14_._peg_._1328

10. ATP:D-galactose 1-phosphotransferase, EC 2.7.1.6
   ATP + Galactose <-> ADP + H+ + D-Galactose 1-phosphate  (cytosol)
   Genes: 1623_._14_._peg_._876

11. Raffinose galactohydrolase, EC 3.2.1.22
   H2O + Melitose -> Sucrose + Galactose  (cytosol)
   Genes: 1623_._14_._peg_._1328

12. sucrose glucohydrolase, EC 3.2.1.10, 3.2.1.20, 3.2.1.48
   H2O + Sucrose -> D-Glucose + D-Fructose  (cytosol)
   Genes: 1623_._14_._peg_._492

13. rxn03838, EC 3.2.1.22
   H2O + Manninotriose -> Galactose + Melibiose  (cytosol)
   Genes: 1623_._14_._peg_._1328

Genes: 1623_._14_._peg_._1155, 1623_._14_._peg_._828, 1623_._14_._peg_._1185, 1623_._14_._peg_._1721, 1623_._14_._peg_._876, 1623_._14_._peg_._1626, 1623_._14_._peg_._492, 1623_._14_._peg_._766, 1623_._14_._peg_._1328, 1623_._14_._peg_._875